One subsystem of Path2Models BMID000000141283, a genome-scale metabolic model of Mycobacterium tuberculosis CDC1551: 39 reactions and 48 genes.
The model assigns no subsystems; reactions are grouped by the KEGG pathway of their KEGG reaction, so a group may be only a fragment of its pathway. Arrows are two-way because the pipeline did not curate directions.

reaction | equation | compartment | EC | gene rule | PMID
D-fructose-1,6-bisphosphate D-glyceraldehyde-3-phosphate-lyase (glycerone-phosphate-forming) | D-fructofuranose 1,6-bisphosphate(4-) ⇌ D-glyceraldehyde 3-phosphate + glycerone phosphate | intracellular | 4.1.2.13 | MT0379 | -
D-glyceraldehyde-3-phosphate:NAD+ oxidoreductase (phosphorylating) | H(+) + NADH(2-) + 3-phosphonato-D-glyceroyl phosphate(4-) ⇌ D-glyceraldehyde 3-phosphate + NAD(+) + phosphate | intracellular | 1.2.1.12, 1.2.1.13, 1.2.1.59 | MT1480 | -
D-glyceraldehyde-3-phosphate aldose-ketose-isomerase | glycerone phosphate ⇌ D-glyceraldehyde 3-phosphate | intracellular | 5.3.1.1 | MT1482 | -
D-glyceraldehyde-3-phosphate:NADP+ oxidoreductase (phosphorylating) | H(+) + 3-phosphonato-D-glyceroyl phosphate(4-) + NADPH ⇌ NADP(+) + D-glyceraldehyde 3-phosphate + phosphate | intracellular | 1.2.1.13, 1.2.1.59 | MT1480 | -
Acetaldehyde:NADP+ oxidoreductase | H2O + NADP(+) + acetaldehyde ⇌ 2 H(+) + acetate + NADPH | intracellular | 1.2.1.3, 1.2.1.4, 1.2.1.5 | MT0155 or MT0233 or MT0474 or MT0792 or MT3392 | -
Acetaldehyde:NAD+ oxidoreductase | H2O + acetaldehyde + NAD(+) ⇌ 2 H(+) + NADH(2-) + acetate | intracellular | 1.17.1.4, 1.2.1.18, 1.2.1.19, 1.2.1.21, 1.2.1.22, 1.2.1.24, 1.2.1.28, 1.2.1.3, 1.2.1.31, 1.2.1.32, 1.2.1.36, 1.2.1.39, 1.2.1.41, 1.2.1.46, 1.2.1.47, 1.2.1.48, 1.2.1.5, 1.2.1.69, 1.2.1.8, 1.5.1.12 | MT0155 or MT0233 or MT0474 or MT0792 or MT3392 | -
Acetate:CoA ligase (AMP-forming) | diphosphate(3-) + AMP + acetyl-CoA(4-) ⇌ CoA + acetate + ATP | intracellular | 6.2.1.1 | MT3768 | -
Acetate:CoA ligase (ADP-forming) | CoA + acetate + ATP ⇌ acetyl-CoA(4-) + ADP + phosphate | intracellular | 6.2.1.13 | MT3768 | -
acetyl-CoA:enzyme N6-(dihydrolipoyl)lysine S-acetyltransferase | dihydrolipoylprotein + acetyl-CoA(4-) ⇌ CoA + [Dihydrolipoyllysine-residue acetyltransferase] S-acetyldihydrolipoyllysine | intracellular | 2.3.1.12 | MT2570 or MT0478 or MT0817 or MT0865 or MT2301 or MT2571 or MT2572 or MT3402 | -
R03270 | H(+) + [Dihydrolipoyllysine-residue acetyltransferase] S-acetyldihydrolipoyllysine + Thiamine diphosphate ⇌ 2-Hydroxyethyl-ThPP + Enzyme N6-(lipoyl)lysine | intracellular | 1.2.4.1 | MT0865 or MT2301 or MT2571 or MT2572 or MT0478 or MT0817 or MT2570 or MT3402 | -
pyruvate:thiamin diphosphate acetaldehydetransferase (decarboxylating) | H(+) + H(+) + pyruvate + Thiamine diphosphate ⇌ CO(2) + 2-Hydroxyethyl-ThPP | intracellular | 1.2.4.1, 2.2.1.6, 4.1.1.1 | MT0865 or MT2301 or MT2571 or MT2572 or MT1868 or MT3082 or MT3083 or MT3576 or MT0478 or MT0817 or MT2570 or MT3402 | -
GTP:oxaloacetate carboxy-lyase (adding GTP;phosphoenolpyruvate-forming) | H(+) + oxaloacetate + GTP ⇌ CO(2) + GDP(2-) + phosphoenolpyruvate | intracellular | 4.1.1.32 | MT0221 | -
ITP:oxaloacetate carboxy-lyase (adding ITP; phosphoenolpyruvate-forming) | H(+) + CO(2) + phosphoenolpyruvate + IDP ⇌ ITP(3-) + oxaloacetate | intracellular | 4.1.1.32, 4.1.1.49 | MT0221 | -
ATP:oxaloacetate carboxy-lyase (transphosphorylating;phosphoenolpyruvate-forming) | CO(2) + ADP + phosphoenolpyruvate ⇌ ATP + oxaloacetate | intracellular | 4.1.1.49 | MT0221 | -
pyruvate:ferredoxin 2-oxidoreductase (CoA-acetylating) | H(+) + CO(2) + reduced ferredoxin + acetyl-CoA(4-) ⇌ CoA + oxidized ferredoxin + pyruvate | intracellular | 1.2.7.-, 1.2.7.1 | MT0478 or MT0817 or MT0865 or MT2301 or MT2570 or MT2571 or MT2572 or MT3402 | -
ATP:pyruvate 2-O-phosphotransferase | pyruvate + ATP ⇌ H(+) + ADP + phosphoenolpyruvate | intracellular | 2.7.1.40 | MT1653 or MT2521 | -
2-phospho-D-glycerate hydro-lyase (phosphoenolpyruvate-forming) | H2O + phosphoenolpyruvate ⇌ 2-phospho-D-glycerate | intracellular | 4.2.1.11 | MT1051 | -
2-Phospho-D-glycerate 2,3-phosphomutase | 3-phospho-D-glycerate ⇌ 2-phospho-D-glycerate | intracellular | 5.4.2.1, 5.4.2.4 | MT0508 or MT2287 or MT2492 or MT3310 or MT3945 | -
(S)-Lactate:NAD+ oxidoreductase | H(+) + NADH(2-) + pyruvate ⇌ (S)-lactate + NAD(+) | intracellular | 1.1.1.27 | MT0721 or MT1921 | -
ethanol:NAD+ oxidoreductase | H(+) + NADH(2-) + acetaldehyde ⇌ ethanol + NAD(+) | intracellular | 1.1.1.1, 1.1.1.6, 1.1.1.71, 1.1.1.78 | MT0171 or MT0786 or MT1581 or MT1911 or MT3171 | -
Ethanol:NADP+ oxidoreductase | H(+) + NADPH + acetaldehyde ⇌ ethanol + NADP(+) | intracellular | 1.1.1.1, 1.1.1.184, 1.1.1.191, 1.1.1.2, 1.1.1.21, 1.1.1.215, 1.1.1.263, 1.1.1.265, 1.1.1.283, 1.1.1.71, 1.1.1.72, 1.1.1.79, 1.1.1.91 | MT0171 or MT0786 or MT1581 or MT1911 or MT3171 | -
ethanol:cytochrome c oxidoreductase | 2 H(+) + 2 ferrocytochrome c + acetaldehyde ⇌ 2 ferricytochrome c + ethanol | intracellular | 1.1.2.8 | MT0171 or MT0786 or MT1581 or MT1911 or MT3171 | -
ethanol:cytochrome c oxidoreductase | 2 H(+) + 2 a reduced cytochrome cL + acetaldehyde ⇌ ethanol + 2 Cytochrome cL | intracellular | 1.1.2.7 | MT0171 or MT0786 or MT1581 or MT1911 or MT3171 | -
enzyme N6-(dihydrolipoyl)lysine:NAD+ oxidoreductase | H(+) + NADH(2-) + Enzyme N6-(lipoyl)lysine ⇌ dihydrolipoylprotein + NAD(+) | intracellular | 1.8.1.4 | MT0478 or MT0817 or MT3402 or MT2272 or MT2529 or MT2530 or MT0865 or MT2301 or MT2570 or MT2571 or MT2572 | -
ATP:D-fructose-6-phosphate 1-phosphotransferase | H(+) + D-fructofuranose 1,6-bisphosphate(4-) + ADP ⇌ ATP + beta-D-fructofuranose 6-phosphate(2-) | intracellular | 2.7.1.11 | MT2088 or MT3090 or MT1131 | -
D-Fructose-1,6-bisphosphate 1-phosphohydrolase | H2O + D-fructofuranose 1,6-bisphosphate(4-) ⇌ beta-D-fructofuranose 6-phosphate(2-) + phosphate | intracellular | 3.1.3.11 | MT1131 or MT2088 or MT3090 | -
alpha-D-Glucose 6-phosphate ketol-isomerase | beta-D-fructofuranose 6-phosphate(2-) ⇌ alpha-D-glucose 6-phosphate(2-) | intracellular | 5.3.1.9 | MT0972 | -
alpha-D-Glucose 1-phosphate 1,6-phosphomutase | alpha-D-glucose 6-phosphate(2-) ⇌ alpha-D-glucose 1-phosphate(2-) | intracellular | 5.4.2.10, 5.4.2.2, 5.4.2.5, 5.4.2.6, 5.4.2.8 | MT3153 | -
alpha-D-Glucose 6-phosphate ketol-isomerase | alpha-D-glucose 6-phosphate(2-) ⇌ beta-D-glucose 6-phosphate(2-) | intracellular | 5.1.3.15, 5.3.1.9 | MT0972 | -
D-glucose-6-phosphate aldose-ketose-isomerase | beta-D-fructofuranose 6-phosphate(2-) ⇌ beta-D-glucose 6-phosphate(2-) | intracellular | 5.3.1.9 | MT0972 | -
ATP:beta-D-glucose 6-phosphotransferase | H(+) + beta-D-glucose 6-phosphate(2-) + ADP ⇌ beta-D-glucose + ATP | intracellular | 2.7.1.1, 2.7.1.2 | MT0679 or MT2776 | -
Polyphosphate:D-glucose 6-phosphotransferase | beta-D-glucose + an oligophosphate ⇌ an oligophosphate + beta-D-glucose 6-phosphate(2-) | intracellular | 2.7.1.63 | MT2776 or MT0679 | -
Polyphosphate:D-glucose 6-phosphotransferase | an oligophosphate + alpha-D-glucose ⇌ an oligophosphate + alpha-D-glucose 6-phosphate(2-) | intracellular | 2.7.1.63 | MT2776 or MT0679 | -
ATP:alpha-D-glucose 6-phosphotransferase | H(+) + alpha-D-glucose 6-phosphate(2-) + ADP ⇌ ATP + alpha-D-glucose | intracellular | 2.7.1.1, 2.7.1.2 | MT0679 or MT2776 | -
alpha-D-Glucose 6-phosphate phosphohydrolase | H2O + alpha-D-glucose 6-phosphate(2-) ⇌ phosphate + alpha-D-glucose | intracellular | 3.1.3.9 | MT0679 or MT2776 | -
ADP:D-glucose 6-phosphotransferase | H(+) + AMP + alpha-D-glucose 6-phosphate(2-) ⇌ ADP + alpha-D-glucose | intracellular | 2.7.1.147 | MT0679 or MT2776 | -
ADP:D-glucose 6-phosphotransferase | H(+) + AMP + beta-D-glucose 6-phosphate(2-) ⇌ beta-D-glucose + ADP | intracellular | 2.7.1.147 | MT0679 or MT2776 | -
ADP:D-fructose-6-phosphate 1-phosphotransferase | H(+) + AMP + D-fructofuranose 1,6-bisphosphate(4-) ⇌ ADP + beta-D-fructofuranose 6-phosphate(2-) | intracellular | 2.7.1.146 | MT1131 or MT2088 or MT3090 | -
ATP:3-phospho-D-glycerate 1-phosphotransferase | 3-phosphonato-D-glyceroyl phosphate(4-) + ADP ⇌ 3-phospho-D-glycerate + ATP | intracellular | 2.7.2.3 | MT1481 | -

Genes: MT0379, MT0155, MT0233, MT0474, MT0792, MT3392, MT0171, MT0786, MT1581, MT1911, MT3171, MT0865, MT2301, MT2571, MT2572, MT1868, MT3082, MT3083, MT3576, MT0478, MT0817, MT2570, MT3402, MT1653, MT2521, MT1051, MT0508, MT2287, MT2492, MT3310, MT3945, MT1480, MT1482, MT2088, MT3090, MT1131, MT0972, MT3153, MT0679, MT2776, MT2272, MT2529, MT2530, MT1481, MT0221, MT3768, MT0721, MT1921

Subsystem: Glycolysis / Gluconeogenesis